Propanoate metabolism in an organism or community that the file does not name
Subsystem of Methylocystis_spSB2 (SergioBordel/ModelsMethanotrophs), a genome-scale metabolic model of an organism or community that the file does not name. It holds 5 reactions and 3 genes.
The model file names no subsystems; reactions are grouped by the subsystem or pathway that their identifiers have in BiGG, VMH, KEGG or MetaCyc, so a group may be only a fragment of its pathway.

1. 3 oxopropanoate NADP plus oxidoreductase CoA malonylating (rxn00532_c0), EC 1.2.1.-, 1.2.1.18, 1.2.1.75
   NADP + CoA + 3-Oxopropanoate ⇌ NADPH + H+ + Malonyl-CoA  (cytosol_0)
   Genes: 6666666.375241.peg.1265

2. ATP propanoate phosphotransferase (rxn00985_c0), EC 2.7.2.1, 2.7.2.15
   ATP + Propionate ⇌ ADP + Propionyl phosphate  (cytosol_0)
   Genes: 6666666.375241.peg.2170

3. propanoyl CoA phosphate propanoyltransferase (rxn00670_c0), EC 2.3.1.-, 2.3.1.222, 2.3.1.8
   Phosphate + Propionyl-CoA ⇌ CoA + Propionyl phosphate  (cytosol_0)

4. Malonyl CoA pyruvate carboxytransferase (rxn00258_c0), EC 2.1.3.1
   Acetyl-CoA + Oxaloacetate → Pyruvate + Malonyl-CoA  (cytosol_0)
   Genes: 6666666.375241.peg.3725

5. (S)-2-Methyl-3-oxopropanoyl-CoA:pyruvate carboxyltransferase (rxn00678_c0), EC 2.1.3.1
   Pyruvate + D-methylmalonyl-CoA ⇌ Oxaloacetate + Propionyl-CoA  (cytosol_0)
   Genes: 6666666.375241.peg.3725

Genes: 6666666.375241.peg.3725, 6666666.375241.peg.1265, 6666666.375241.peg.2170